One subsystem of bin_141 (David-Lee86/min-com-choc), a genome-scale metabolic model of an organism or community that the file does not name: 3 reactions and 2 genes.

1. Urea carboxylase
   ATP + urea + CO2 + H2O → 2 H+ + ADP + phosphate + urea-1-carboxylate  (cytosol)
   Genes: (bin_141_contig5_922500_924299_+) or (bin_141_contig5_920762_922465_+)

2. RXN-20065
   urea-1-carboxylate + H2O → 2 carbamate + H+  (cytosol)

3. cyanase
   carbamate + 2 H+ → CO2 + ammonium  (cytosol)

Subsystem: urea degradation I